Cardiolipin Biosynthesis CL(22:5(4Z,7Z,10Z,13Z,16Z)/18:0/22:6(4Z,7Z,10Z,13Z,16Z,19Z)/18:0) (SMP0095357, PW096378)

Organism: Rattus norvegicus
Category: Metabolic

Steps:
1. NADH + Dihydroxyacetone phosphate + Hydrogen Ion => NAD + Glycerol 3-phosphate; enzyme: Glycerol-3-phosphate dehydrogenase [NAD(+)], cytoplasmic (Gpd1l)
2. Osbondoyl-CoA + Glycerol 3-phosphate => Coenzyme A + LPA(22:5(4Z,7Z,10Z,13Z,16Z)/0:0); enzyme: Glycerol-3-phosphate acyltransferase 2, mitochondrial (Gpat2)
3. Stearoyl-CoA + LPA(22:5(4Z,7Z,10Z,13Z,16Z)/0:0) => Coenzyme A + PA(22:5(4Z,7Z,10Z,13Z,16Z)/18:0); enzyme: 1-acylglycerol-3-phosphate O-acyltransferase 1
4. Transport: PA(22:5(4Z,7Z,10Z,13Z,16Z)/18:0) [Mitochondrial Outer Membrane] => PA(22:5(4Z,7Z,10Z,13Z,16Z)/18:0) [Mitochondrial Inner Membrane]
5. Cytidine triphosphate + PA(22:5(4Z,7Z,10Z,13Z,16Z)/18:0) => CDP-DG(22:5(4Z,7Z,10Z,13Z,16Z)/18:0) + Pyrophosphate; enzyme: Phosphatidate cytidylyltransferase (Cds2); EC 2.7.7.41
6. CDP-DG(22:5(4Z,7Z,10Z,13Z,16Z)/18:0) + Glycerol 3-phosphate => Cytidine monophosphate + PGP(22:5(4Z,7Z,10Z,13Z,16Z)/18:0); enzyme: CDP-diacylglycerol--glycerol-3-phosphate 3-phosphatidyltransferase (Pgs1); EC 2.7.8.5
7. PGP(22:5(4Z,7Z,10Z,13Z,16Z)/18:0) + Water => PG(22:5(4Z,7Z,10Z,13Z,16Z)/18:0) + Phosphate; enzyme: Phosphatidylglycerophosphatase and protein-tyrosine phosphatase 1 (Ptpmt1)
8. PG(22:5(4Z,7Z,10Z,13Z,16Z)/18:0) + CDP-DG(22:6(4Z,7Z,10Z,13Z,16Z,19Z)/18:0) => Cytidine monophosphate + CL(22:5(4Z,7Z,10Z,13Z,16Z)/18:0/22:6(4Z,7Z,10Z,13Z,16Z,19Z)/18:0); enzyme: Cardiolipin synthase (CMP-forming) (Crls1)

Linked pathways:
Glycolysis via Dihydroxyacetone phosphate

Proteins:
Phosphatidate cytidylyltransferase (Cds2, G3V8W2); Phosphatidylglycerophosphatase and protein-tyrosine phosphatase 1 (Ptpmt1, G3V7B6); CDP-diacylglycerol--glycerol-3-phosphate 3-phosphatidyltransferase (Pgs1, D4A5W8); Cardiolipin synthase (CMP-forming) (Crls1, Q5U2V5); Glycerol-3-phosphate dehydrogenase [NAD(+)] (Gpd1l, D3ZAP9); Glycerol-3-phosphate acyltransferase 2, mitochondrial (Gpat2, D3ZI76); 1-acylglycerol-3-phosphate O-acyltransferase 1

Metabolites:
CDP-DG(22:5(4Z,7Z,10Z,13Z,16Z)/18:0); CDP-DG(22:6(4Z,7Z,10Z,13Z,16Z,19Z)/18:0); CL(22:5(4Z,7Z,10Z,13Z,16Z)/18:0/22:6(4Z,7Z,10Z,13Z,16Z,19Z)/18:0); Coenzyme A; Cytidine monophosphate; Cytidine triphosphate; Dihydroxyacetone phosphate; Glycerol 3-phosphate; Hydrogen Ion; LPA(22:5(4Z,7Z,10Z,13Z,16Z)/0:0); NAD; NADH; Osbondoyl-CoA; PA(22:5(4Z,7Z,10Z,13Z,16Z)/18:0); PG(22:5(4Z,7Z,10Z,13Z,16Z)/18:0); PGP(22:5(4Z,7Z,10Z,13Z,16Z)/18:0); Phosphate; Pyrophosphate; Stearoyl-CoA; Water

Description:
Cardiolipin (CL) is an important component of the inner mitochondrial membrane where it constitutes about 20% of the total lipid composition. It is essential for the optimal function of numerous enzymes that are involved in mitochondrial energy metabolism (Wikipedia). Cardiolipin biosynthesis occurs mainly in the mitochondria, but there also exists an alternative synthesis route for CDP-diacylglycerol that takes place in the endoplasmic reticulum. This second route may supplement this pathway. All membrane-localized enzymes are coloured dark green in the image. First, dihydroxyacetone phosphate (or glycerone phosphate) from glycolysis is used by the cytosolic enzyme glycerol-3-phosphate dehydrogenase [NAD(+)] to synthesize sn-glycerol 3-phosphate. Second, the mitochondrial outer membrane enzyme glycerol-3-phosphate acyltransferase esterifies an acyl-group to the sn-1 position of sn-glycerol 3-phosphate to form 1-acyl-sn-glycerol 3-phosphate (lysophosphatidic acid or LPA). Third, the enzyme 1-acyl-sn-glycerol-3-phosphate acyltransferase converts LPA into phosphatidic acid (PA or 1,2-diacyl-sn-glycerol 3-phosphate) by esterifying an acyl-group to the sn-2 position of the glycerol backbone. PA is then transferred to the inner mitochondrial membrane to continue cardiolipin synthesis. Fourth, magnesium-dependent phosphatidate cytidylyltransferase catalyzes the conversion of PA into CDP-diacylglycerol. Fifth, CDP-diacylglycerol--glycerol-3-phosphate 3-phosphatidyltransferase synthesizes phosphatidylglycerophosphate (PGP). Sixth, phosphatidylglycerophosphatase and protein-tyrosine phosphatase dephosphorylates PGP to form phosphatidylglycerol (PG). Last, cardiolipin synthase catalyzes the synthesis of cardiolipin by transferring a phosphatidyl group from a second CDP-diacylglycerol to PG. It requires a divalent metal cation cofactor.